Fatty acid synthesis in Bacillus subtilis subsp subtilis str 168
Subsystem of EMBL GEMs Bacillus subtilis subsp subtilis str 168, a genome-scale metabolic model of Bacillus subtilis subsp subtilis str 168. It holds 4 reactions and 11 genes.
The model file names no subsystems; reactions are grouped by the subsystem or pathway that their identifiers have in BiGG, VMH, KEGG or MetaCyc, so a group may be only a fragment of its pathway.

1. Fatty acid biosynthesis (n-C20:0) (FASC200ACP)
   3 H+ + Malonyl-[acyl-carrier protein] + 2 NADPH + Octadecanoyl-ACP (n-C18:0ACP) -> Acyl carrier protein + CO2 + H2O + 2 NADP+ + Eicosanoyl-ACP (n-C20:0)  (cytosol)

2. B-ketoacyl synthetase (octadecanoate) (KAS13), EC 2.3.1.41
   Acetyl-CoA + 23 H+ + 8 Malonyl-CoA + 16 NADPH -> 8 CO2 + 9 CoA + 7 H2O + 16 NADP+ + Octadecanoate (n-C18:0)  (cytosol)
   Genes: (NP_389594.2 and NP_390087.1) or (NP_388285.2 and NP_389015.1 and NP_389016.1 and NP_389054.2 and NP_389472.1 and NP_389473.1) or (NP_388745.1 and NP_388898.1 and NP_389016.1 and NP_389472.1 and NP_389473.1 and NP_391518.2)

3. B-ketoacyl synthetase (n-C18:1) (KAS17)
   Acetyl-CoA + 22 H+ + 8 Malonyl-CoA + 15 NADPH -> 8 CO2 + 9 CoA + 7 H2O + 15 NADP+ + Octadecenoate (n-C18:1)  (cytosol)
   Genes: (NP_389594.2 and NP_390087.1) or (NP_388285.2 and NP_389015.1 and NP_389016.1 and NP_389054.2 and NP_389472.1 and NP_389473.1) or (NP_388745.1 and NP_388898.1 and NP_389016.1 and NP_389472.1 and NP_389473.1 and NP_391518.2)

4. B-ketoacyl synthetase (n-C16:1) (KAS7)
   Acetyl-CoA + 19 H+ + 7 Malonyl-CoA + 13 NADPH -> 7 CO2 + 8 CoA + 6 H2O + Hexadecenoate (n-C16:1) + 13 NADP+  (cytosol)
   Genes: (NP_389594.2 and NP_390087.1) or (NP_388285.2 and NP_389015.1 and NP_389016.1 and NP_389054.2 and NP_389472.1 and NP_389473.1) or (NP_388745.1 and NP_388898.1 and NP_389016.1 and NP_389472.1 and NP_389473.1 and NP_391518.2)